Lactobacillus reuteri strain An71 (Tjmoutinho/Lactobacillus): genome-scale metabolic model of Limosilactobacillus reuteri
File 1598.312.xml in the GitHub repository Tjmoutinho/Lactobacillus.

The model has 1051 reactions, 1145 metabolites and 498 genes. Metabolites by compartment: cytosol 1064, extracellular 81.
The model file names no subsystems; reactions are grouped by the subsystem or pathway that their identifiers have in BiGG, VMH, KEGG or MetaCyc, so a group may be only a fragment of its pathway.

Subsystems (reactions, genes):
- Reactions with no subsystem: 280, 205
- Transport: 87, 54
- Exchange and demand reactions: 82, 0
- Purine metabolism: 54, 41
- Pyrimidine metabolism: 43, 37
- Porphyrin and chlorophyll metabolism: 23, 13
- Glycolysis / Gluconeogenesis: 20, 30
- Fatty acid biosynthesis: 18, 4
- Arginine and proline metabolism: 16, 11
- Pentose and glucuronate interconversions: 16, 21
- Galactose metabolism: 15, 12
- Glycine, serine and threonine metabolism: 15, 16
- Pentose phosphate pathway: 15, 21
- Fatty acid elongation: 13, 2
- Nicotinate and nicotinamide metabolism: 13, 11
- Amino sugar and nucleotide sugar metabolism: 13, 14
- Pantothenate and CoA biosynthesis: 11, 9
- Folate biosynthesis: 10, 6
- Alanine, aspartate and glutamate metabolism: 10, 11
- Cysteine and methionine metabolism: 10, 13
- Propanoate metabolism: 9, 15
- Glycerophospholipid metabolism: 9, 6
- One carbon pool by folate: 9, 6
- Terpenoid backbone biosynthesis: 9, 8
- Ubiquinone and other terpenoid-quinone biosynthesis: 9, 5
- Thiamine metabolism: 8, 8
- Pyruvate metabolism: 8, 17
- Peptidoglycan biosynthesis: 7, 4
- Streptomycin biosynthesis: 7, 9
- Lysine biosynthesis: 7, 4
- Fructose and mannose metabolism: 7, 7
- Naphthalene degradation: 7, 4
- Starch and sucrose metabolism: 6, 5
- Primary bile acid biosynthesis: 6, 3
- Vitamin B6 metabolism: 6, 3
- Anthocyanin biosynthesis: 6, 1
- Valine, leucine and isoleucine degradation: 6, 2
- Phenylalanine metabolism: 5, 4
- Histidine metabolism: 5, 5
- Glutathione metabolism: 4, 5
- Phenylpropanoid biosynthesis: 4, 1
- Glycerolipid metabolism: 4, 6
- Atrazine degradation: 4, 3
- Geraniol degradation: 4, 2
- Retinol metabolism: 4, 4
- Benzoate degradation: 3, 2
- Limonene and pinene degradation: 3, 2
- Riboflavin metabolism: 3, 2
- alpha-Linolenic acid metabolism: 3, 1
- Inositol phosphate metabolism: 3, 2
- Fatty Acid Degradation: 3, 5
- Butanoate metabolism: 3, 2
- superpathway of chorismate metabolism: 3, 1
- Polycyclic aromatic hydrocarbon degradation: 3, 2
- Lysine degradation: 3, 3
- Drug metabolism - cytochrome P450: 3, 3
- Glyoxylate and dicarboxylate metabolism: 3, 3
- Tryptophan metabolism: 3, 2
- Xylene degradation: 3, 2
- D-Glutamine and D-glutamate metabolism: 3, 3
- Sphingolipid metabolism: 2, 1
- Methane metabolism: 2, 4
- Citrate cycle (TCA cycle): 2, 3
- Phenylalanine, tyrosine and tryptophan biosynthesis: 2, 1
- Ascorbate and aldarate metabolism: 2, 2
- Taurine and hypotaurine metabolism: 2, 3
- Steroid biosynthesis: 2, 1
- Carbon fixation in photosynthetic organisms: 2, 2
- Aminobenzoate degradation: 2, 2
- Ether lipid metabolism: 2, 1
- Cyanoamino acid metabolism: 2, 3
- Tyrosine metabolism: 2, 4
- Chloroalkane and chloroalkene degradation: 2, 3
- adenosylcobalamin biosynthesis II (aerobic): 2, 1
- D-Alanine metabolism: 2, 2
- Carotenoid biosynthesis: 2, 2
- Glycosphingolipid biosynthesis - ganglio series: 2, 2
- Zeatin biosynthesis: 2, 1
- Drug metabolism - other enzymes: 2, 2
- S-adenosyl-L-methionine cycle I: 1, 1
- superpathway of (Kdo)2-lipid A biosynthesis: 1, 1
- Ethylbenzene degradation: 1, 1
- (aminomethyl)phosphonate degradation: 1, 1
- Phosphonate and phosphinate metabolism: 1, 1
- 2-deoxy-D-glucose 6-phosphate degradation: 1, 1
- pyruvate fermentation to opines: 1, 1
- L-proline biosynthesis II (from arginine): 1, 1
- fructan biosynthesis: 1, 2
- glycerol degradation I: 1, 1
- citrate lyase activation: 1, 1
- Clavulanic acid biosynthesis: 1, 2
- acetyl-CoA fermentation to butanoate II: 1, 1
- Synthesis and degradation of ketone bodies: 1, 1
- 1,3-propanediol biosynthesis (engineered): 1, 1
- Lipoic acid metabolism: 1, 1
- succinoglycan biosynthesis: 1, 2
- DDT degradation: 1, 1
- Flavone and flavonol biosynthesis: 1, 1
- rubber biosynthesis: 1, 1
- beta-Alanine metabolism: 1, 1
- Nitrogen metabolism: 1, 1
- sophoraflavanone G biosynthesis: 1, 1
- heterolactic fermentation: 1, 1
- ATP biosynthesis: 1, 4
- Dioxin degradation: 1, 1
- Lipopolysaccharide biosynthesis: 1, 1
- superpathway of methylglyoxal degradation: 1, 4
- aerobic respiration I (cytochrome c): 1, 1
- dibenzothiophene desulfurization: 1, 1
- lactose degradation II: 1, 1
- Toluene degradation: 1, 1
- Metabolism of xenobiotics by cytochrome P450: 1, 3
- L-methionine salvage from L-homocysteine: 1, 1
- L-lysine biosynthesis V: 1, 1
- Styrene degradation: 1, 1
- C5-Branched dibasic acid metabolism: 1, 1
- sedoheptulose bisphosphate bypass: 1, 3
- pentose phosphate pathway (oxidative branch) I: 1, 1
- 2'-deoxymugineic acid phytosiderophore biosynthesis: 1, 1
- superpathway of pentose and pentitol degradation: 1, 1
- L-isoleucine degradation I: 1, 0
- enterobacterial common antigen biosynthesis: 1, 0
- poly(ribitol phosphate) wall teichoic acid biosynthesis I (B. subtilis): 1, 0

Biomass reaction GramPositiveBiomass auto biomass: 41.2914 ATP + 0.00793966 NAD + 0.00793966 NADP + 0.00793966 CoA + 0.00793966 FAD + 0.00793966 Pyridoxal phosphate + 0.00793966 S-Adenosyl-L-methionine + 0.261005 L-Glutamate + 0.00793966 Heme + 0.00793966 Mn2+ + 0.409331 Glycine + 0.00793966 Zn2+ + 0.267561 L-Alanine + 0.0424026 GTP + 0.323695 L-Lysine + 0.148326 L-Aspartate + 0.00793966 GSH + 0.00793966 Sulfate + 0.193398 L-Arginine + 0.0261242 CTP + 0.261005 L-Glutamine + 0.216753 L-Serine + 0.00793966 TPP + 0.00793966 Cu2+ + 0.113498 L-Methionine + 0.0282247 UTP + 0.00793966 Ca2+ + 0.0544956 L-Tryptophan + 0.176189 L-Phenylalanine + 41.257 H+ + 0.11104 L-Tyrosine + 0.056954 L-Cysteine + 0.00793966 Tetrahydrofolate + 0.00793966 Cl- + 0.34746 L-Leucine + 0.0165506 dATP + 0.00793966 Putrescine + 0.0819482 L-Histidine + 0.161028 L-Proline + 0.148326 L-Asparagine + 0.00793966 Co2+ + 0.307716 L-Valine + 0.186842 L-Threonine + 0.00793966 Calomide + 0.00793966 10-Formyltetrahydrofolate + 0.00793966 K+ + 0.00793966 Riboflavin + 0.010326 dGTP + 0.00793966 Mg + 0.00793966 Spermidine + 0.270429 L-Isoleucine + 0.00793966 5-Methyltetrahydrofolate + 0.010326 dCTP + 0.0165506 TTP + 0.00793966 Siroheme + 0.00180606 Bactoprenyl diphosphate + 0.00793966 Fe2+ + 0.00793966 fe3 + 0.00180606 tcam + 0.00793966 ACP + 0.00793966 2-Demethylmenaquinone 8 + 0.00793966 Menaquinone 8 + 0.00858713 phosphatidylethanolamine dioctadecanoyl + 0.00858713 Phosphatidylglycerol dioctadecanoyl + 0.00793966 Ubiquinone-8 + 0.00180606 Peptidoglycan polymer (n subunits) + 0.00180606 glycerol teichoic acid (n=45), linked, unsubstituted + 0.00180606 glycerol teichoic acid (n=45), linked, D-ala substituted + 0.00180606 glycerol teichoic acid (n=45), linked, glucose substituted + 0.00858713 Diisoheptadecanoylphosphatidylethanolamine + 0.00858713 Dianteisoheptadecanoylphosphatidylethanolamine + 0.00858713 Diisoheptadecanoylphosphatidylglycerol + 0.00858713 Dianteisoheptadecanoylphosphatidylglycerol + 0.00180606 Stearoyllipoteichoic acid (n=24), linked, unsubstituted + 0.00180606 Isoheptadecanoyllipoteichoic acid (n=24), linked, unsubstituted + 0.00180606 Anteisoheptadecanoyllipoteichoic acid (n=24), linked, unsubstituted + 0.00180606 Stearoyllipoteichoic acid (n=24), linked, glucose substituted + 0.00180606 Isoheptadecanoyllipoteichoic acid (n=24), linked, glucose substituted + 0.00180606 Anteisoheptadecanoyllipoteichoic acid (n=24), linked, glucose substituted + 0.00180606 Stearoyllipoteichoic acid (n=24), linked, N-acetyl-D-glucosamine + 0.00180606 Isoheptadecanoyllipoteichoic acid (n=24), linked, N-acetyl-D-glucosamine + 0.00180606 Anteisoheptadecanoyllipoteichoic acid (n=24), linked, N-acetyl-D-glucosamine + 0.00180606 Stearoyllipoteichoic acid (n=24), linked, D-alanine substituted + 0.00180606 Isoheptadecanoyllipoteichoic acid (n=24), linked, D-alanine substituted + 0.00180606 Anteisoheptadecanoyllipoteichoic acid (n=24), linked, D-alanine substituted + 0.00858713 Stearoylcardiolipin (B. subtilis) + 0.00858713 Isoheptadecanoylcardiolipin (B. subtilis) + 0.00858713 Anteisoheptadecanoylcardiolipin (B. subtilis) + Protein biosynthesis + DNA replication + RNA transcription => 45.354 H2O + 41.257 ADP + 41.2491 Phosphate + 0.184899 PPi + 0.00793966 Dimethylbenzimidazole + 0.00793966 Cobinamide + Biomass + 0.00793966 apo-ACP + 0.00722423 Peptidoglycan polymer (n-1 subunits)